Glyoxylate and dicarboxylate metabolism in an organism or community that the file does not name
Subsystem of TBE6-bin-02 (celawson87/reverseEcology), a genome-scale metabolic model of an organism or community that the file does not name. It holds 6 reactions and 8 genes.
The model file names no subsystems; reactions are grouped by the subsystem or pathway that their identifiers have in BiGG, VMH, KEGG or MetaCyc, so a group may be only a fragment of its pathway.

1. Glycerate NAD oxidoreductase, EC 1.1.1.60
   NAD + Glycerate <-> NADH + H+ + Tartronate semialdehyde  (cytosol)
   Genes: TBE6-bin-02_CDS_3555 or TBE6-bin-02_CDS_3555

2. Glycerate NADP oxidoreductase, EC 1.1.1.60
   NADP + Glycerate <-> NADPH + H+ + Tartronate semialdehyde  (cytosol)
   Genes: TBE6-bin-02_CDS_3555 or TBE6-bin-02_CDS_3555

3. hydrogen-peroxide:hydrogen-peroxide oxidoreductase, EC 1.11.1.21, 1.11.1.6
   2 H2O2 -> 2 H2O + O2  (cytosol)
   Genes: (TBE6-bin-02_CDS_5634 or TBE6-bin-02_CDS_5006) or (TBE6-bin-02_CDS_5634 or TBE6-bin-02_CDS_5006)

4. glycine synthase, EC 1.4.4.2, 1.8.1.4, 2.1.2.10
   NAD + Glycine + Tetrahydrofolate <-> NADH + CO2 + NH3 + 5-10-Methylenetetrahydrofolate  (cytosol)
   Genes: TBE6-bin-02_CDS_4721

5. 2-Phosphoglycolate phosphohydrolase, EC 3.1.3.18
   H2O + 2-Phosphoglycolate -> Phosphate + Glycolate  (cytosol)
   Genes: TBE6-bin-02_CDS_3745

6. hydroxypyruvate carboxy lyase glycolaldehyde forming, EC 4.1.1.40
   H+ + Hydroxypyruvate <-> CO2 + Glycolaldehyde  (cytosol)
   Genes: TBE6-bin-02_CDS_3377 or TBE6-bin-02_CDS_6019 or TBE6-bin-02_CDS_5657

Genes: TBE6-bin-02_CDS_3555, TBE6-bin-02_CDS_5634, TBE6-bin-02_CDS_5006, TBE6-bin-02_CDS_4721, TBE6-bin-02_CDS_3745, TBE6-bin-02_CDS_3377, TBE6-bin-02_CDS_6019, TBE6-bin-02_CDS_5657